EMBL GEMs Anaerobacillus macyae DSM 16346: Fatty acid activation
Organism: Anaerobacillus macyae DSM 16346
3 reactions and 4 genes.
The model file names no subsystems; reactions are grouped by the subsystem or pathway that their identifiers have in BiGG, VMH, KEGG or MetaCyc, so a group may be only a fragment of its pathway.

reaction | equation | compartment | EC | gene rule | PMID
FACOAL160: Fatty acid  CoA ligase  hexadecanoate | ATP + CoA + Hexadecanoate (n-C16:0) => AMP + Palmitoyl-CoA (n-C16:0CoA) + Diphosphate | cytosol | 6.2.1.3 | PQ475_RS14490 or PQ475_RS06385 or PQ475_RS15540 or PQ475_RS03235 | -
FACOAL161: Fatty acid  CoA ligase  hexadecenoate | ATP + CoA + Hexadecenoate (n-C16:1) => AMP + Hexadecenoyl-CoA (n-C16:1CoA) + Diphosphate | cytosol | - | PQ475_RS14490 or PQ475_RS15540 or PQ475_RS03235 | -
FACOAL181: Fatty acid  CoA ligase  octadecenoate | ATP + CoA + Octadecenoate (n-C18:1) => AMP + Octadecenoyl-CoA (n-C18:1CoA) + Diphosphate | cytosol | - | PQ475_RS14490 or PQ475_RS15540 or PQ475_RS03235 | -

Genes: PQ475_RS14490, PQ475_RS06385, PQ475_RS15540, PQ475_RS03235